Pathway: Biosynthesis of secondary metabolites - Agrobacterium pusense CFBP5875 (part 1 of 3)
KEGG pathway rpus01110
Organism: Agrobacterium pusense CFBP5875 (Prokaryotes > Bacteria > Alphaproteobacteria > Agrobacterium)
Genes are placed on KEGG's reference pathway by orthology. The organism may not use every step.
Class: Pathway map

Valine/isoleucine biosynthesis, pyruvate => valine / 2-oxobutanoate => isoleucine (module M00019, complete in this genome)
1) Pyruvate <=> (S)-2-Acetolactate. (S)-2-Acetolactate + CO2 <=> 2 Pyruvate (R00226, EC 2.2.1.6). Catalysed by acetolactate synthase I/II/III large subunit: CFBP5875_08640, CFBP5875_09050; acetolactate synthase I/III small subunit: ilvN (CFBP5875_08635).
2) (S)-2-Acetolactate <=> 3-Hydroxy-3-methyl-2-oxobutanoic acid (R05071, EC 1.1.1.86). Catalysed by ketol-acid reductoisomerase: ilvC (CFBP5875_08555).
3) 3-Hydroxy-3-methyl-2-oxobutanoic acid <=> (R)-2,3-Dihydroxy-3-methylbutanoate. (R)-2,3-Dihydroxy-3-methylbutanoate + NADP+ <=> 3-Hydroxy-3-methyl-2-oxobutanoic acid + NADPH + H+ (R04440, EC 1.1.1.86). Catalysed by ketol-acid reductoisomerase: ilvC.
  Alternative to steps 2-3: (S)-2-Acetolactate => (R)-2,3-Dihydroxy-3-methylbutanoate. (R)-2,3-Dihydroxy-3-methylbutanoate + NADP+ <=> (S)-2-Acetolactate + NADPH + H+ (R04439, EC 1.1.1.86). Catalysed by ketol-acid reductoisomerase: ilvC.
4) (R)-2,3-Dihydroxy-3-methylbutanoate <=> 3-Methyl-2-oxobutanoic acid. (R)-2,3-Dihydroxy-3-methylbutanoate <=> 3-Methyl-2-oxobutanoic acid + H2O (R04441, EC 4.2.1.9). Catalysed by dihydroxy-acid dehydratase: ilvD (CFBP5875_08145).
5) 3-Methyl-2-oxobutanoic acid <=> L-Valine. L-Valine + 2-Oxoglutarate <=> 3-Methyl-2-oxobutanoic acid + L-Glutamate (R01214, EC 2.6.1.42). Catalysed by branched-chain amino acid aminotransferase: CFBP5875_02925.
6) New starting compound: 2-Oxobutanoate <=> (S)-2-Aceto-2-hydroxybutanoate. Pyruvate + 2-Oxobutanoate <=> (S)-2-Aceto-2-hydroxybutanoate + CO2 (R08648, EC 2.2.1.6). Catalysed by acetolactate synthase I/II/III large subunit: CFBP5875_08640, CFBP5875_09050; acetolactate synthase I/III small subunit: ilvN.
7) (S)-2-Aceto-2-hydroxybutanoate <=> (R)-3-Hydroxy-3-methyl-2-oxopentanoate (R05069, EC 1.1.1.86). Catalysed by ketol-acid reductoisomerase: ilvC.
8) (R)-3-Hydroxy-3-methyl-2-oxopentanoate <=> (R)-2,3-Dihydroxy-3-methylpentanoate. (R)-2,3-Dihydroxy-3-methylpentanoate + NADP+ <=> (R)-3-Hydroxy-3-methyl-2-oxopentanoate + NADPH + H+ (R05068, EC 1.1.1.86). Catalysed by ketol-acid reductoisomerase: ilvC.
9) (R)-2,3-Dihydroxy-3-methylpentanoate <=> (S)-3-Methyl-2-oxopentanoic acid. (R)-2,3-Dihydroxy-3-methylpentanoate <=> (S)-3-Methyl-2-oxopentanoic acid + H2O (R05070, EC 4.2.1.9). Catalysed by dihydroxy-acid dehydratase: ilvD.
10) (S)-3-Methyl-2-oxopentanoic acid <=> L-Isoleucine. L-Isoleucine + 2-Oxoglutarate <=> (S)-3-Methyl-2-oxopentanoic acid + L-Glutamate (R02199, EC 2.6.1.42). Catalysed by branched-chain amino acid aminotransferase: CFBP5875_02925.

Histidine biosynthesis, PRPP => histidine (module M00026, complete in this genome)
1) 5-Phospho-alpha-D-ribose 1-diphosphate <=> 1-(5-Phospho-D-ribosyl)-ATP. 1-(5-Phospho-D-ribosyl)-ATP + Diphosphate <=> ATP + 5-Phospho-alpha-D-ribose 1-diphosphate (R01071, EC 2.4.2.17). Catalysed by ATP phosphoribosyltransferase: CFBP5875_01920; ATP phosphoribosyltransferase regulatory subunit: CFBP5875_01915.
2) 1-(5-Phospho-D-ribosyl)-ATP <=> Phosphoribosyl-AMP. 1-(5-Phospho-D-ribosyl)-ATP + H2O <=> Phosphoribosyl-AMP + Diphosphate (R04035, EC 3.6.1.31). Catalysed by phosphoribosyl-ATP pyrophosphohydrolase: CFBP5875_12785.
3) Phosphoribosyl-AMP <=> 5-(5-Phospho-D-ribosylaminoformimino)-1-(5-phosphoribosyl)-imidazole-4-carboxamide. Phosphoribosyl-AMP + H2O <=> 5-(5-Phospho-D-ribosylaminoformimino)-1-(5-phosphoribosyl)-imidazole-4-carboxamide (R04037, EC 3.5.4.19). Catalysed by phosphoribosyl-AMP cyclohydrolase: hisI (CFBP5875_07350).
4) 5-(5-Phospho-D-ribosylaminoformimino)-1-(5-phosphoribosyl)-imidazole-4-carboxamide <=> N-(5'-Phospho-D-1'-ribulosylformimino)-5-amino-1-(5''-phospho-D-ribosyl)-4-imidazolecarboxamide (R04640, EC 5.3.1.16). Catalysed by phosphoribosylformimino-5-aminoimidazole carboxamide ribotide isomerase: hisA (CFBP5875_12795).
5) N-(5'-Phospho-D-1'-ribulosylformimino)-5-amino-1-(5''-phospho-D-ribosyl)-4-imidazolecarboxamide <=> D-erythro-1-(Imidazol-4-yl)glycerol 3-phosphate. N-(5'-Phospho-D-1'-ribulosylformimino)-5-amino-1-(5''-phospho-D-ribosyl)-4-imidazolecarboxamide + L-Glutamine <=> D-erythro-1-(Imidazol-4-yl)glycerol 3-phosphate + 1-(5'-Phosphoribosyl)-5-amino-4-imidazolecarboxamide + L-Glutamate (R04558, EC 4.3.2.10). Catalysed by imidazole glycerol-phosphate synthase subunit HisF: hisF (CFBP5875_12790); imidazole glycerol-phosphate synthase subunit HisH: hisH (CFBP5875_12800).
6) D-erythro-1-(Imidazol-4-yl)glycerol 3-phosphate <=> 3-(Imidazol-4-yl)-2-oxopropyl phosphate. D-erythro-1-(Imidazol-4-yl)glycerol 3-phosphate <=> 3-(Imidazol-4-yl)-2-oxopropyl phosphate + H2O (R03457, EC 4.2.1.19). Catalysed by imidazoleglycerol-phosphate dehydratase: hisB (CFBP5875_12810).
7) 3-(Imidazol-4-yl)-2-oxopropyl phosphate <=> L-Histidinol phosphate. L-Histidinol phosphate + 2-Oxoglutarate <=> 3-(Imidazol-4-yl)-2-oxopropyl phosphate + L-Glutamate (R03243, EC 2.6.1.9). Catalysed by histidinol-phosphate aminotransferase: CFBP5875_03790, CFBP5875_16940.
8) L-Histidinol phosphate <=> L-Histidinol. L-Histidinol phosphate + H2O <=> L-Histidinol + Orthophosphate (R03013, EC 3.1.3.15). Catalysed by histidinol-phosphatase: hisN (CFBP5875_18895).
9) L-Histidinol <=> L-Histidinal. L-Histidinol + NAD+ <=> L-Histidinal + NADH + H+ (R03012, EC 1.1.1.23). Catalysed by histidinol dehydrogenase: hisD (CFBP5875_00890).
10) L-Histidinal <=> L-Histidine. L-Histidinal + H2O + NAD+ <=> L-Histidine + NADH + H+ (R01163, EC 1.1.1.23). Catalysed by histidinol dehydrogenase: hisD.

Shikimate pathway, phosphoenolpyruvate + erythrose-4P => chorismate (module M00022, complete in this genome)
1) Phosphoenolpyruvate + D-Erythrose 4-phosphate <=> 2-Dehydro-3-deoxy-D-arabino-heptonate 7-phosphate. Phosphoenolpyruvate + D-Erythrose 4-phosphate + H2O <=> 2-Dehydro-3-deoxy-D-arabino-heptonate 7-phosphate + Orthophosphate (R01826, EC 2.5.1.54). Catalysed by 3-deoxy-7-phosphoheptulonate synthase: CFBP5875_06665.
2) 2-Dehydro-3-deoxy-D-arabino-heptonate 7-phosphate <=> 3-Dehydroquinate. 2-Dehydro-3-deoxy-D-arabino-heptonate 7-phosphate <=> 3-Dehydroquinate + Orthophosphate (R03083, EC 4.2.3.4). Catalysed by 3-dehydroquinate synthase: CFBP5875_17005.
3) 3-Dehydroquinate <=> 3-Dehydroshikimate. 3-Dehydroquinate <=> 3-Dehydroshikimate + H2O (R03084, EC 4.2.1.10). Catalysed by 3-dehydroquinate dehydratase II: aroQ (CFBP5875_05550), aroQ (CFBP5875_14985).
4) 3-Dehydroshikimate <=> Shikimate. Shikimate + NADP+ <=> 3-Dehydroshikimate + NADPH + H+ (R02413, EC 1.1.1.25). Catalysed by shikimate dehydrogenase: CFBP5875_12605.
5) Shikimate <=> Shikimate 3-phosphate. ATP + Shikimate <=> ADP + Shikimate 3-phosphate (R02412, EC 2.7.1.71). Catalysed by shikimate kinase: CFBP5875_17010.
6) Shikimate 3-phosphate <=> 5-O-(1-Carboxyvinyl)-3-phosphoshikimate. Phosphoenolpyruvate + Shikimate 3-phosphate <=> Orthophosphate + 5-O-(1-Carboxyvinyl)-3-phosphoshikimate (R03460, EC 2.5.1.19). Catalysed by 3-phosphoshikimate 1-carboxyvinyltransferase: aroA (CFBP5875_01700).
7) 5-O-(1-Carboxyvinyl)-3-phosphoshikimate <=> Chorismate. 5-O-(1-Carboxyvinyl)-3-phosphoshikimate <=> Chorismate + Orthophosphate (R01714, EC 4.2.3.5). Catalysed by chorismate synthase: aroC (CFBP5875_02295).

Tryptophan biosynthesis, chorismate => tryptophan (module M00023, complete in this genome)
1) Chorismate <=> Anthranilate. Chorismate + Ammonia <=> Anthranilate + Pyruvate + H2O (R00985, EC 4.1.3.27). Catalysed by anthranilate synthase: CFBP5875_09855. Alternatively: Chorismate + L-Glutamine <=> Anthranilate + Pyruvate + L-Glutamate (R00986, EC 4.1.3.27). Catalysed by anthranilate synthase: CFBP5875_09855.
2) Anthranilate <=> N-(5-Phospho-D-ribosyl)anthranilate. N-(5-Phospho-D-ribosyl)anthranilate + Diphosphate <=> Anthranilate + 5-Phospho-alpha-D-ribose 1-diphosphate (R01073, EC 2.4.2.18). Catalysed by anthranilate phosphoribosyltransferase: trpD (CFBP5875_07030).
3) N-(5-Phospho-D-ribosyl)anthranilate <=> 1-(2-Carboxyphenylamino)-1-deoxy-D-ribulose 5-phosphate (R03509, EC 5.3.1.24). Catalysed by phosphoribosylanthranilate isomerase: CFBP5875_12675.
4) 1-(2-Carboxyphenylamino)-1-deoxy-D-ribulose 5-phosphate <=> Indoleglycerol phosphate. 1-(2-Carboxyphenylamino)-1-deoxy-D-ribulose 5-phosphate <=> Indoleglycerol phosphate + CO2 + H2O (R03508, EC 4.1.1.48). Catalysed by indole-3-glycerol phosphate synthase: trpC (CFBP5875_07035).
5) Indoleglycerol phosphate <=> L-Tryptophan. L-Serine + Indoleglycerol phosphate <=> L-Tryptophan + D-Glyceraldehyde 3-phosphate + H2O (R02722, EC 4.2.1.20). Catalysed by tryptophan synthase alpha chain: CFBP5875_12685; tryptophan synthase beta chain: trpB (CFBP5875_12680).

Glyoxylate cycle (module M00012, complete in this genome)
1) Acetyl-CoA + Oxaloacetate <=> Citrate. Citrate + CoA <=> Acetyl-CoA + H2O + Oxaloacetate (R00351, EC 2.3.3.1). Catalysed by citrate synthase: gltA (CFBP5875_05830).
2) Citrate <=> cis-Aconitate. Citrate <=> cis-Aconitate + H2O (R01325, EC 4.2.1.3). Catalysed by aconitate hydratase: acnA (CFBP5875_11845); aconitate hydratase 2 / 2-methylisocitrate dehydratase: CFBP5875_14255.
3) cis-Aconitate <=> Isocitrate. Isocitrate <=> cis-Aconitate + H2O (R01900, EC 4.2.1.3). Catalysed by aconitate hydratase: acnA; aconitate hydratase 2 / 2-methylisocitrate dehydratase: CFBP5875_14255.
4) Isocitrate <=> Glyoxylate. Isocitrate <=> Succinate + Glyoxylate (R00479, EC 4.1.3.1). Catalysed by isocitrate/methylisocitrate lyase: aceA (CFBP5875_01250).
5) Acetyl-CoA + Glyoxylate <=> (S)-Malate. (S)-Malate + CoA <=> Acetyl-CoA + H2O + Glyoxylate (R00472, EC 2.3.3.9). Catalysed by malate synthase: CFBP5875_12830.
6) (S)-Malate <=> Oxaloacetate. (S)-Malate + NAD+ <=> Oxaloacetate + NADH + H+ (R00342, EC 1.1.1.37). Catalysed by malate dehydrogenase: mdh (CFBP5875_11610).

Threonine biosynthesis, aspartate => homoserine => threonine (module M00018, complete in this genome)
1) L-Aspartate <=> 4-Phospho-L-aspartate. ATP + L-Aspartate <=> ADP + 4-Phospho-L-aspartate (R00480, EC 2.7.2.4). Catalysed by aspartate kinase: CFBP5875_20360.
2) 4-Phospho-L-aspartate <=> L-Aspartate 4-semialdehyde. L-Aspartate 4-semialdehyde + Orthophosphate + NADP+ <=> 4-Phospho-L-aspartate + NADPH + H+ (R02291, EC 1.2.1.11). Catalysed by aspartate-semialdehyde dehydrogenase: CFBP5875_10845.
3) L-Aspartate 4-semialdehyde <=> L-Homoserine. L-Homoserine + NAD+ <=> L-Aspartate 4-semialdehyde + NADH + H+ (R01773, EC 1.1.1.3). Catalysed by homoserine dehydrogenase: CFBP5875_06560. Alternatively: L-Homoserine + NADP+ <=> L-Aspartate 4-semialdehyde + NADPH + H+ (R01775, EC 1.1.1.3). Catalysed by homoserine dehydrogenase: CFBP5875_06560.
4) L-Homoserine <=> O-Phospho-L-homoserine. ATP + L-Homoserine <=> ADP + O-Phospho-L-homoserine (R01771, EC 2.7.1.39). Catalysed by homoserine kinase type II: CFBP5875_02405.
5) O-Phospho-L-homoserine <=> L-Threonine. O-Phospho-L-homoserine + H2O <=> L-Threonine + Orthophosphate (R01466, EC 4.2.3.1). Catalysed by threonine synthase: CFBP5875_02460.

Leucine biosynthesis, 2-oxoisovalerate => 2-oxoisocaproate (module M00432, complete in this genome)
1) 3-Methyl-2-oxobutanoic acid + Acetyl-CoA <=> alpha-Isopropylmalate. alpha-Isopropylmalate + CoA <=> Acetyl-CoA + 3-Methyl-2-oxobutanoic acid + H2O (R01213, EC 2.3.3.13). Catalysed by 2-isopropylmalate synthase: leuA (CFBP5875_09720), leuA (CFBP5875_17870).
2) alpha-Isopropylmalate <=> (2R,3S)-3-Isopropylmalate. alpha-Isopropylmalate <=> 2-Isopropylmaleate + H2O (R03968, EC 4.2.1.33). Catalysed by 3-isopropylmalate/(R)-2-methylmalate dehydratase large subunit: leuC (CFBP5875_11970); 3-isopropylmalate/(R)-2-methylmalate dehydratase small subunit: leuD (CFBP5875_12370). Then: (2R,3S)-3-Isopropylmalate <=> 2-Isopropylmaleate + H2O (R04001, EC 4.2.1.33). Catalysed by 3-isopropylmalate/(R)-2-methylmalate dehydratase large subunit: leuC; 3-isopropylmalate/(R)-2-methylmalate dehydratase small subunit: leuD.
3) (2R,3S)-3-Isopropylmalate => 4-Methyl-2-oxopentanoate. (2R,3S)-3-Isopropylmalate + NAD+ <=> (2S)-2-Isopropyl-3-oxosuccinate + NADH + H+ (R04426, EC 1.1.1.85). Catalysed by 3-isopropylmalate dehydrogenase: leuB (CFBP5875_12375). Then: 4-Methyl-2-oxopentanoate + CO2 <=> (2S)-2-Isopropyl-3-oxosuccinate (R01652). Non-enzymatic.

Cysteine biosynthesis, serine => cysteine (module M00021, complete in this genome)
1) L-Serine <=> O-Acetyl-L-serine. L-Serine + Acetyl-CoA <=> O-Acetyl-L-serine + CoA (R00586, EC 2.3.1.30). Catalysed by serine O-acetyltransferase: cysE (CFBP5875_06495).
2) O-Acetyl-L-serine + Hydrogen sulfide <=> L-Cysteine. O-Acetyl-L-serine + Hydrogen sulfide <=> L-Cysteine + Acetate (R00897, EC 2.5.1.47). Catalysed by cysteine synthase: CFBP5875_05000, cysK (CFBP5875_14110), CFBP5875_15680.

Riboflavin biosynthesis, plants and bacteria, GTP => riboflavin/FMN/FAD (module M00125, partly present)
1) GTP <=> 2,5-Diamino-6-(5-phospho-D-ribosylamino)pyrimidin-4(3H)-one. GTP + 4 H2O <=> Formate + 2,5-Diamino-6-(5-phospho-D-ribosylamino)pyrimidin-4(3H)-one + 2 Orthophosphate (R00425, EC 3.5.4.25). Catalysed by 3,4-dihydroxy 2-butanone 4-phosphate synthase / GTP cyclohydrolase II: ribB (CFBP5875_02290).
2) 2,5-Diamino-6-(5-phospho-D-ribosylamino)pyrimidin-4(3H)-one <=> 5-Amino-6-(5'-phosphoribosylamino)uracil. 2,5-Diamino-6-(5-phospho-D-ribosylamino)pyrimidin-4(3H)-one + H2O <=> 5-Amino-6-(5'-phosphoribosylamino)uracil + Ammonia (R03459, EC 3.5.4.26). Catalysed by diaminohydroxyphosphoribosylaminopyrimidine deaminase / 5-amino-6-(5-phosphoribosylamino)uracil reductase: ribD (CFBP5875_04810).
3) 5-Amino-6-(5'-phosphoribosylamino)uracil <=> 5-Amino-6-(5'-phospho-D-ribitylamino)uracil. 5-Amino-6-(5'-phospho-D-ribitylamino)uracil + NADP+ <=> 5-Amino-6-(5'-phosphoribosylamino)uracil + NADPH + H+ (R03458, EC 1.1.1.193). Catalysed by diaminohydroxyphosphoribosylaminopyrimidine deaminase / 5-amino-6-(5-phosphoribosylamino)uracil reductase: ribD.
4) 5-Amino-6-(5'-phospho-D-ribitylamino)uracil <=> 5-Amino-6-(1-D-ribitylamino)uracil. Reaction R07280. No gene is listed for this step.
5) New starting compound: D-Ribulose 5-phosphate <=> L-3,4-Dihydroxybutan-2-one 4-phosphate. D-Ribulose 5-phosphate <=> L-3,4-Dihydroxybutan-2-one 4-phosphate + Formate (R07281, EC 4.1.99.12). Catalysed by 3,4-dihydroxy 2-butanone 4-phosphate synthase / GTP cyclohydrolase II: ribB.
6) 5-Amino-6-(1-D-ribitylamino)uracil + L-3,4-Dihydroxybutan-2-one 4-phosphate <=> 6,7-Dimethyl-8-(D-ribityl)lumazine. 5-Amino-6-(1-D-ribitylamino)uracil + L-3,4-Dihydroxybutan-2-one 4-phosphate <=> 6,7-Dimethyl-8-(D-ribityl)lumazine + 2 H2O + Orthophosphate (R04457, EC 2.5.1.78). Catalysed by 6,7-dimethyl-8-ribityllumazine synthase: CFBP5875_04825.
7) 6,7-Dimethyl-8-(D-ribityl)lumazine <=> Riboflavin. 2 6,7-Dimethyl-8-(D-ribityl)lumazine <=> Riboflavin + 5-Amino-6-(1-D-ribitylamino)uracil (R00066, EC 2.5.1.9). Catalysed by riboflavin synthase: CFBP5875_04815.
8) Riboflavin <=> FMN. ATP + Riboflavin <=> ADP + FMN (R00549, EC 2.7.1.26). Catalysed by riboflavin kinase / FMN adenylyltransferase: CFBP5875_01955.
9) FMN <=> FAD. ATP + FMN <=> Diphosphate + FAD (R00161, EC 2.7.7.2). Catalysed by riboflavin kinase / FMN adenylyltransferase: CFBP5875_01955.

Heme biosynthesis, plants and bacteria, glutamate => heme (module M00121, partly present)
1) L-Glutamate <=> L-Glutamyl-tRNA(Glu). tRNA(Glu) + L-Glutamate + ATP <=> L-Glutamyl-tRNA(Glu) + Diphosphate + AMP (R05578, EC 6.1.1.17). Catalysed by glutamyl-tRNA synthetase: CFBP5875_15295.
2) L-Glutamyl-tRNA(Glu) <=> (S)-4-Amino-5-oxopentanoate. Reaction R04109. No gene is listed for this step.
3) (S)-4-Amino-5-oxopentanoate <=> 5-Aminolevulinate. Reaction R02272. No gene is listed for this step.
4) 5-Aminolevulinate <=> Porphobilinogen. 2 5-Aminolevulinate <=> Porphobilinogen + 2 H2O (R00036, EC 4.2.1.24). Catalysed by porphobilinogen synthase: hemB (CFBP5875_04530).
5) Porphobilinogen <=> Hydroxymethylbilane. 4 Porphobilinogen + H2O <=> Hydroxymethylbilane + 4 Ammonia (R00084, EC 2.5.1.61). Catalysed by hydroxymethylbilane synthase: hemC (CFBP5875_11675).
6) Hydroxymethylbilane <=> Uroporphyrinogen III. Hydroxymethylbilane <=> Uroporphyrinogen III + H2O (R03165, EC 4.2.1.75). Catalysed by uroporphyrinogen-III synthase: CFBP5875_11680.
7) Uroporphyrinogen III <=> Coproporphyrinogen III. Uroporphyrinogen III <=> Coproporphyrinogen III + 4 CO2 (R03197, EC 4.1.1.37). Catalysed by uroporphyrinogen decarboxylase: CFBP5875_12590.
8) Coproporphyrinogen III <=> Protoporphyrinogen IX. Coproporphyrinogen III + Oxygen <=> Protoporphyrinogen IX + 2 CO2 + 2 H2O (R03220, EC 1.3.3.3). Catalysed by coproporphyrinogen III oxidase: hemF (CFBP5875_09625). Alternatively: Coproporphyrinogen III + 2 S-Adenosyl-L-methionine <=> Protoporphyrinogen IX + 2 CO2 + 2 L-Methionine + 2 5'-Deoxyadenosine (R06895, EC 1.3.98.3). Catalysed by oxygen-independent coproporphyrinogen III oxidase: hemN (CFBP5875_06615).
9) Protoporphyrinogen IX => Protoporphyrin. Protoporphyrinogen IX + 3 Acceptor <=> Protoporphyrin + 3 Reduced acceptor (R12605, EC 1.3.99.-). Catalysed by protoporphyrinogen IX oxidase: hemJ (CFBP5875_12585), CFBP5875_17985.
10) Protoporphyrin <=> Heme. Protoporphyrin + Fe2+ <=> Heme + 2 H+ (R00310, EC 4.98.1.1). Catalysed by protoporphyrin/coproporphyrin ferrochelatase: CFBP5875_17465.

C5 isoprenoid biosynthesis, non-mevalonate pathway (module M00096, partly present)
1) D-Glyceraldehyde 3-phosphate + Pyruvate <=> 1-Deoxy-D-xylulose 5-phosphate. Pyruvate + D-Glyceraldehyde 3-phosphate <=> 1-Deoxy-D-xylulose 5-phosphate + CO2 (R05636, EC 2.2.1.7). Catalysed by 1-deoxy-D-xylulose-5-phosphate synthase: CFBP5875_02250.
2) 1-Deoxy-D-xylulose 5-phosphate <=> 2-C-Methyl-D-erythritol 4-phosphate. 2-C-Methyl-D-erythritol 4-phosphate + NADP+ <=> 1-Deoxy-D-xylulose 5-phosphate + NADPH + H+ (R05688, EC 1.1.1.267). Catalysed by 1-deoxy-D-xylulose-5-phosphate reductoisomerase: CFBP5875_11480.
3) 2-C-Methyl-D-erythritol 4-phosphate <=> 4-(Cytidine 5'-diphospho)-2-C-methyl-D-erythritol. 2-C-Methyl-D-erythritol 4-phosphate + CTP <=> 4-(Cytidine 5'-diphospho)-2-C-methyl-D-erythritol + Diphosphate (R05633, EC 2.7.7.60). Catalysed by 2-C-methyl-D-erythritol 4-phosphate cytidylyltransferase / 2-C-methyl-D-erythritol 2,4-cyclodiphosphate synthase: CFBP5875_05935.
4) 4-(Cytidine 5'-diphospho)-2-C-methyl-D-erythritol <=> 2-Phospho-4-(cytidine 5'-diphospho)-2-C-methyl-D-erythritol. 4-(Cytidine 5'-diphospho)-2-C-methyl-D-erythritol + ATP <=> 2-Phospho-4-(cytidine 5'-diphospho)-2-C-methyl-D-erythritol + ADP (R05634, EC 2.7.1.148). Catalysed by 4-diphosphocytidyl-2-C-methyl-D-erythritol kinase: CFBP5875_01645.
5) 2-Phospho-4-(cytidine 5'-diphospho)-2-C-methyl-D-erythritol <=> 2-C-Methyl-D-erythritol 2,4-cyclodiphosphate. 2-Phospho-4-(cytidine 5'-diphospho)-2-C-methyl-D-erythritol <=> 2-C-Methyl-D-erythritol 2,4-cyclodiphosphate + CMP (R05637, EC 4.6.1.12). Catalysed by 2-C-methyl-D-erythritol 4-phosphate cytidylyltransferase / 2-C-methyl-D-erythritol 2,4-cyclodiphosphate synthase: CFBP5875_05935.
6) 2-C-Methyl-D-erythritol 2,4-cyclodiphosphate <=> 1-Hydroxy-2-methyl-2-butenyl 4-diphosphate. 2-C-Methyl-D-erythritol 2,4-cyclodiphosphate + 2 Reduced ferredoxin <=> 1-Hydroxy-2-methyl-2-butenyl 4-diphosphate + H2O + 2 Oxidized ferredoxin (R08689, EC 1.17.7.1). Catalysed by (E)-4-hydroxy-3-methylbut-2-enyl-diphosphate synthase: ispG (CFBP5875_12040). Alternatively: 1-Hydroxy-2-methyl-2-butenyl 4-diphosphate + H2O + Oxidized flavodoxin <=> 2-C-Methyl-D-erythritol 2,4-cyclodiphosphate + Reduced flavodoxin (R10859, EC 1.17.7.3). Catalysed by (E)-4-hydroxy-3-methylbut-2-enyl-diphosphate synthase: ispG.
7) 1-Hydroxy-2-methyl-2-butenyl 4-diphosphate <=> Isopentenyl diphosphate. 1-Hydroxy-2-methyl-2-butenyl 4-diphosphate + 2 Reduced ferredoxin + 2 H+ <=> Isopentenyl diphosphate + 2 Oxidized ferredoxin + H2O (R05884, EC 1.17.7.4). Catalysed by 4-hydroxy-3-methylbut-2-en-1-yl diphosphate reductase: ispH (CFBP5875_02400).
8) Isopentenyl diphosphate <=> Dimethylallyl diphosphate. Reaction R01123. No gene is listed for this step.

Lysine biosynthesis, DAP aminotransferase pathway, aspartate => lysine (module M00527, partly present)
1) L-Aspartate <=> 4-Phospho-L-aspartate. Reaction R00480 (CFBP5875_20360), as in step 1 of module M00018.
2) 4-Phospho-L-aspartate <=> L-Aspartate 4-semialdehyde. Reaction R02291 (CFBP5875_10845), as in step 2 of module M00018.
3) L-Aspartate 4-semialdehyde <=> (2S,4S)-4-Hydroxy-2,3,4,5-tetrahydrodipicolinate. L-Aspartate 4-semialdehyde + Pyruvate <=> (2S,4S)-4-Hydroxy-2,3,4,5-tetrahydrodipicolinate + H2O (R10147, EC 4.3.3.7). Catalysed by 4-hydroxy-tetrahydrodipicolinate synthase: CFBP5875_03070, CFBP5875_03850, CFBP5875_10905, CFBP5875_19075, CFBP5875_20685, CFBP5875_22670.
4) (2S,4S)-4-Hydroxy-2,3,4,5-tetrahydrodipicolinate <=> 2,3,4,5-Tetrahydrodipicolinate. 2,3,4,5-Tetrahydrodipicolinate + NAD+ + H2O <=> (2S,4S)-4-Hydroxy-2,3,4,5-tetrahydrodipicolinate + NADH + H+ (R04198, EC 1.17.1.8). Catalysed by 4-hydroxy-tetrahydrodipicolinate reductase: CFBP5875_13485. Alternatively: 2,3,4,5-Tetrahydrodipicolinate + NADP+ + H2O <=> (2S,4S)-4-Hydroxy-2,3,4,5-tetrahydrodipicolinate + NADPH + H+ (R04199, EC 1.17.1.8). Catalysed by 4-hydroxy-tetrahydrodipicolinate reductase: CFBP5875_13485.
5) 2,3,4,5-Tetrahydrodipicolinate <=> LL-2,6-Diaminoheptanedioate. Reaction R07613. No gene is listed for this step.
6) LL-2,6-Diaminoheptanedioate <=> meso-2,6-Diaminoheptanedioate (R02735, EC 5.1.1.7). Catalysed by diaminopimelate epimerase: CFBP5875_11905.
7) meso-2,6-Diaminoheptanedioate <=> L-Lysine. meso-2,6-Diaminoheptanedioate <=> L-Lysine + CO2 (R00451, EC 4.1.1.20). Catalysed by diaminopimelate decarboxylase: CFBP5875_06975, lysA (CFBP5875_16880).

Siroheme biosynthesis, glutamyl-tRNA => siroheme (module M00846, partly present)
1) L-Glutamyl-tRNA(Glu) <=> (S)-4-Amino-5-oxopentanoate. Reaction R04109. No gene is listed for this step.
2) (S)-4-Amino-5-oxopentanoate <=> 5-Aminolevulinate. Reaction R02272. No gene is listed for this step.
3) 5-Aminolevulinate <=> Porphobilinogen. Reaction R00036 (hemB), as in step 4 of module M00121.
4) Porphobilinogen <=> Hydroxymethylbilane. Reaction R00084 (hemC), as in step 5 of module M00121.
5) Hydroxymethylbilane <=> Uroporphyrinogen III. Reaction R03165 (CFBP5875_11680), as in step 6 of module M00121.
6) Uroporphyrinogen III <=> Precorrin 2. 2 S-Adenosyl-L-methionine + Uroporphyrinogen III <=> 2 S-Adenosyl-L-homocysteine + Precorrin 2 (R03194, EC 2.1.1.107). Catalysed by uroporphyrin-III C-methyltransferase / precorrin-2 dehydrogenase / sirohydrochlorin ferrochelatase: cobA (CFBP5875_06330), cobA (CFBP5875_18825); uroporphyrin-III C-methyltransferase: cobA (CFBP5875_12390).
7) Precorrin 2 <=> Sirohydrochlorin. Precorrin 2 + NAD+ <=> Sirohydrochlorin + NADH + H+ (R03947, EC 1.3.1.76). Catalysed by uroporphyrin-III C-methyltransferase / precorrin-2 dehydrogenase / sirohydrochlorin ferrochelatase: cobA.
8) Sirohydrochlorin <=> Siroheme. Siroheme + 2 H+ <=> Fe2+ + Sirohydrochlorin (R02864, EC 4.99.1.4). Catalysed by uroporphyrin-III C-methyltransferase / precorrin-2 dehydrogenase / sirohydrochlorin ferrochelatase: cobA.

Ubiquinone biosynthesis, prokaryotes, chorismate (+ polyprenyl-PP) => ubiquinol (module M00117, partly present)
1) Chorismate <=> 4-Hydroxybenzoate. Reaction R01302. No gene is listed for this step.
2) 4-Hydroxybenzoate + all-trans-Polyprenyl diphosphate <=> 4-Hydroxy-3-polyprenylbenzoate. all-trans-Polyprenyl diphosphate + 4-Hydroxybenzoate <=> 4-Hydroxy-3-polyprenylbenzoate + Diphosphate (R05000, EC 2.5.1.39). Catalysed by 4-hydroxybenzoate polyprenyltransferase: CFBP5875_01755.
3) 4-Hydroxy-3-polyprenylbenzoate <=> 2-Polyprenylphenol. Reaction R04985. No gene is listed for this step.
4) 2-Polyprenylphenol <=> 2-Polyprenyl-6-hydroxyphenol. Reaction R08768. No gene is listed for this step.
5) 2-Polyprenyl-6-hydroxyphenol <=> 2-Polyprenyl-6-methoxyphenol. 2-Polyprenyl-6-hydroxyphenol + S-Adenosyl-L-methionine <=> 2-Polyprenyl-6-methoxyphenol + S-Adenosyl-L-homocysteine (R08769, EC 2.1.1.222). Catalysed by 2-polyprenyl-6-hydroxyphenyl methylase / 3-demethylubiquinone-9 3-methyltransferase: ubiG (CFBP5875_16485).
6) 2-Polyprenyl-6-methoxyphenol <=> 2-Methoxy-6-all-trans-polyprenyl-1,4-benzoquinol. 2-Polyprenyl-6-methoxyphenol + Oxygen <=> 2-Methoxy-6-all-trans-polyprenyl-1,4-benzoquinol + H2O (R12658, EC 1.14.13.-). Catalysed by 2-octaprenyl-6-methoxyphenol hydroxylase: CFBP5875_07575, CFBP5875_12190.
7) 2-Methoxy-6-all-trans-polyprenyl-1,4-benzoquinol <=> 5-Methoxy-2-methyl-3-(all-trans-polyprenyl)benzene-1,4-diol. S-Adenosyl-L-methionine + 2-Methoxy-6-all-trans-polyprenyl-1,4-benzoquinol <=> S-Adenosyl-L-homocysteine + 5-Methoxy-2-methyl-3-(all-trans-polyprenyl)benzene-1,4-diol (R09737, EC 2.1.1.201). Catalysed by demethylmenaquinone methyltransferase / 2-methoxy-6-polyprenyl-1,4-benzoquinol methylase: ubiE (CFBP5875_14150).
8) 5-Methoxy-2-methyl-3-(all-trans-polyprenyl)benzene-1,4-diol <=> 3-Demethylubiquinol. Reaction R12067. No gene is listed for this step.
9) 3-Demethylubiquinol <=> Ubiquinol. S-Adenosyl-L-methionine + 3-Demethylubiquinol <=> S-Adenosyl-L-homocysteine + Ubiquinol (R12657, EC 2.1.1.64). Catalysed by 2-polyprenyl-6-hydroxyphenyl methylase / 3-demethylubiquinone-9 3-methyltransferase: ubiG.

Trehalose biosynthesis, D-glucose-1P => trehalose (module M00565, partly present)
1) D-Glucose 1-phosphate <=> ADP-glucose. ATP + D-Glucose 1-phosphate <=> Diphosphate + ADP-glucose (R00948, EC 2.7.7.27). Catalysed by glucose-1-phosphate adenylyltransferase: glgC (CFBP5875_19885).
2) ADP-glucose <=> Amylose. ADP-glucose + Amylose <=> ADP + Amylose (R02421, EC 2.4.1.21). Catalysed by starch synthase: glgA (CFBP5875_19880), glgA (CFBP5875_22900).
3) Amylose <=> Starch (R02110, EC 2.4.1.18). Catalysed by 1,4-alpha-glucan branching enzyme: glgB (CFBP5875_19890).
